Alternate Carbon and Nitrogen source, Dipeptide Metabolism in an organism or community that the file does not name
Subsystem of SRR9220134.asm1 (Gibbons-Lab/2021_microbiome_course_data), a genome-scale metabolic model of an organism or community that the file does not name. It holds 14 reactions and 2 genes.
The model file names no subsystems; reactions are grouped by the subsystem or pathway that their identifiers have in BiGG, VMH, KEGG or MetaCyc, so a group may be only a fragment of its pathway.

1. 1 Pyrroline 2 carboxylate cyclation
   5-Amino-2-oxopentanoate ⇌ 1-Pyrroline-2-carboxylate + H2O + H+  (cytosol)
   Genes: none (spontaneous)

2. Aminopeptidase  Ala His
   L alaninylhistidine + H2O → L-Alanine + L-Histidine  (cytosol)
   Genes: k141_15_24 or k141_191_9

3. Aminopeptidase  Ala Leu
   L alaninylleucine + H2O → L-Alanine + L-Leucine  (cytosol)
   Genes: k141_15_24 or k141_191_9

4. Hydrolysis of Leucylleucine in the small intestine for cellular uptake, EC 3.4.13
   H2O + Leucylleucine ⇌ 2 L-Leucine  (cytosol)
   Genes: k141_15_24 or k141_191_9

5. Aminopeptidase  Ala Thr
   L alaninylthreonine + H2O → L-Alanine + L-Threonine  (cytosol)
   Genes: k141_15_24 or k141_191_9

6. Aminopeptidase  Ala Trp
   L alaninyltryptophan + H2O → L-Alanine + L-Tryptophan  (cytosol)
   Genes: k141_15_24 or k141_191_9

7. Aminopeptidase  Gly Gln
   L glycinylglutamine + H2O → L-Glutamine + Glycine  (cytosol)
   Genes: k141_15_24 or k141_191_9

8. Aminopeptidase  Gly Glu
   L glycinylglutamate + H2O → L-Glutamate + Glycine  (cytosol)
   Genes: k141_15_24 or k141_191_9

9. Aminopeptidase  Gly Met
   L Glycinylmethionine + H2O → Glycine + L-Methionine  (cytosol)
   Genes: k141_15_24 or k141_191_9

10. Aminopeptidase  Gly Ser
   L glycinylserine + H2O → Glycine + L-Serine  (cytosol)
   Genes: k141_15_24 or k141_191_9

11. Aminopeptidase  His Gly
   H2O + L histidinylglycine → Glycine + L-Histidine  (cytosol)
   Genes: k141_15_24 or k141_191_9

12. Aminopeptidase  His His
   H2O + L histidinylhistidine → 2 L-Histidine  (cytosol)
   Genes: k141_15_24 or k141_191_9

13. Hydrolysis of glycylycine for uptake
   Glycylglycine + H2O → 2 Glycine  (cytosol)
   Genes: k141_15_24 or k141_191_9

14. Hydrolysis of glycylphenylalanine, EC 3.4.11.2
   Glycylphenylalanine + H2O → Glycine + L-Phenylalanine  (cytosol)
   Genes: k141_15_24 or k141_191_9